939 (emmaatlls/git_repository_emma), a genome-scale metabolic model of an organism or community that the file does not name: subsystems with one or two reactions
The model file names no subsystems; reactions are grouped by the subsystem or pathway that their identifiers have in BiGG, VMH, KEGG or MetaCyc, so a group may be only a fragment of its pathway.

Benzoate degradation
- Coenzyme A + 3-Oxoadipyl-CoA -> Acetyl-CoA + Succinyl-CoA in the cytosol. 3-oxoadipyl-CoA thiolase (EC 2.3.1.16, 2.3.1.174), encoded by GFFONJ_00631 or GFFONJ_02387.

Urea cycle and metabolism of amino groups
- 4-Aminobutanal + H2O + Nicotinamide adenine dinucleotide phosphate <-> 4-Aminobutanoate + 2 H+ + Nicotinamide adenine dinucleotide phosphate - reduced in the cytosol. 4-Aminobutyraldehyde:NAD+ oxidoreductase (EC 1.2.1.3), encoded by GFFONJ_02034.

Aromatic Acid Breakdown
- 4-Hydroxyphenylacetaldehyde + H2O + Nicotinamide adenine dinucleotide <-> 4-Hydroxyphenylacetate + 2 H+ + Nicotinamide adenine dinucleotide - reduced in the cytosol. Aldehyde dehydrogenase  4 hydroxyphenylacetaldehyde  NAD (EC 1.2.1.53), encoded by GFFONJ_00524.
- 5-Carboxy-2-oxohept-3-enedioate + H+ -> 2-Hydroxyhepta-2-4-dienedioate + CO2 in the cytosol. OPET decarboxylase, encoded by GFFONJ_01564.

Amino acid metabolism: Valine, Leucine and Isoleucine biosynthesis
- 2-(alpha-Hydroxyethyl)thiamine diphosphate + Pyruvate -> (S)-2-Acetolactate + Thiamine diphosphate in the cytosol. Acetolactate synthase (step 2), encoded by GFFONJ_03059.

Vitamins & Cofactor Biosynthesis
- Acyl carrier protein + H2O -> Apoprotein + 2 H+ + Pantetheine 4'-phosphate in the cytosol. [acyl-carrier-protein] phosphodiesterase (EC 3.1.4.14), no gene assigned.

Alternate Carbon, Butanediol Metabolism
- R Acetoin + Coenzyme A + Nicotinamide adenine dinucleotide -> Acetaldehyde + Acetyl-CoA + H+ + Nicotinamide adenine dinucleotide - reduced in the cytosol. Acetoin dehydrogenase, encoded by GFFONJ_01821.

aminophosphonate metabolism
- 2-Aminoethylphosphonate + Pyruvate -> Phosphonoacetaldehyde + L-Alanine + H+ in the cytosol. 2 aminoethylphosphonate pyruvate transaminase (EC 2.6.1.37), no gene assigned.
- Phosphonoacetaldehyde + H2O -> Acetaldehyde + Phosphate in the cytosol. Phosphonoacetaldehyde hydrolase (EC 3.11.1.1), encoded by GFFONJ_02017.

Phosphonate and phosphinate metabolism
- 2-Aminoethylphosphonate + Pyruvate <-> L-Alanine + Phosphonoacetaldehyde + H+ in the cytosol. 2 aminoethylphosphonate pyruvate transaminase, no gene assigned.
- H2O + Phosphonoacetaldehyde -> Acetaldehyde + Phosphate in the cytosol. Phosphonoacetaldehyde hydrolase, encoded by GFFONJ_02017.

IMP Biosynthesis
- 5-amino-1-(5-phospho-D-ribosyl)imidazole + CO2 <-> 5-amino-1-(5-phospho-D-ribosyl)imidazole-4-carboxylate + H+ in the cytosol. Phosphoribosylaminoimidazole carboxylase (EC 4.1.1.21), encoded by GFFONJ_01622.

Stickland Reaction
- (S)-3-Methyl-2-oxopentanoate + L-Glutamate <-> 2-Oxoglutarate + L-Isoleucine in the cytosol. Branched-chain-amino-acid transaminase, encoded by GFFONJ_02793.
- 2-Oxoglutarate + D-Alanine <-> D-Glutamate + Pyruvate in the cytosol. D-alanine transaminase (EC 2.6.1.21), encoded by GFFONJ_01561.

1 2 Propanediol Catabolism
- H+ + Nicotinamide adenine dinucleotide - reduced + Propanal <-> Nicotinamide adenine dinucleotide + 1-Propanol in the cytosol. Alcohol dehydrogenase Propanal (EC 1.1.1.1, 1.1.1.2, 1.1.1.202, 1.1.1.21, 1.1.1.51), encoded by GFFONJ_00708 or GFFONJ_02051.

Ubiquinone Biosynthesis
- 2-Demethylmenaquinone 8 + S-Adenosyl-L-methionine + H+ -> S-Adenosyl-L-homocysteine + Menaquinol 8 in the cytosol. S-adenosylmethione:2-demthylmenaquinone methyltransferase (menaquinone 8), encoded by GFFONJ_00952.

beta-Alanine metabolism
- L-Carnosine + H2O -> Beta-Alanine + L-Histidine in the cytosol. Nalpha-(beta-alanyl)-L-histidine hydrolase IR, encoded by GFFONJ_00588 or GFFONJ_03980.
- Beta-Alanine + Pyruvate <-> L-Alanine + Malonate semialdehyde in the cytosol. B alanine pyruvate aminotransferase (EC 2.6.1.18), encoded by GFFONJ_00848.

Cofactor and Prosthetic Group Biosynthesis, Pantothenate and CoA Biosynthesis
- ATP + H+ + Pantetheine 4'-phosphate -> Dephospho-CoA + Diphosphate in the cytosol. ATP:pantetheine-4'-phosphate adenylyltransferase (EC 2.7.7.3), encoded by GFFONJ_03330.

Urea cycle/amino group metabolism
- L-Arginine + H2O -> Ornithine + Urea in the cytosol. Arginase (EC 3.5.3.1), encoded by GFFONJ_03558.

arsenate detoxification II
- Arsenate + Reduced thioredoxin + 2 H+ -> Arsenite + H2O + Oxidized thioredoxin in the cytosol. Arsenate reductase (thioredoxin) (EC 1.20.4.1, 1.20.4.4), encoded by GFFONJ_00429.

Cell Envelope Biosynthesis, Cellulose Metabolism
- Cellobiose + H2O -> 2 D-Glucose in the periplasm. Beta glucosidase  periplasmic, no gene assigned.

Alternate Carbon and Nitrogen source, Nucleotide Metabolism
- 3-Ureidoisobutyrate + H2O + 2 H+ -> L-3-Amino-isobutanoate + CO2 + Ammonium in the cytosol. Beta ureidopropionase, encoded by GFFONJ_00851.

Pyrimidine metabolism
- N-Carbamoyl-beta-alanine + H2O + 2 H+ -> Beta-Alanine + CO2 + Ammonium in the cytosol. Beta-ureidopropionase (EC 3.5.1.6), encoded by GFFONJ_01508.
- DCMP + H2O + H+ -> DUMP + Ammonium in the cytosol. DCMP deaminase (EC 3.5.4.12), encoded by GFFONJ_02703.

ROS Detoxification
- 2 Hydrogen peroxide -> 2 H2O + O2 in the cytosol. Catalase (EC 1.11.1.21, 1.11.1.6), encoded by GFFONJ_02993 or GFFONJ_03795.
- 2 H+ + 2 Superoxide anion -> Hydrogen peroxide + O2 in the cytosol. Superoxide dismutase (EC 1.15.1.1), encoded by GFFONJ_00121.

Cellulose Metabolism
- Cellobiose + Phosphate <-> D-Glucose 1-phosphate + D-Glucose in the cytosol. Cellobiose phosphorylase (EC 2.4.1.20), encoded by GFFONJ_04182.

Other function
- Choline + Flavin adenine dinucleotide oxidized -> Betaine aldehyde + Flavin adenine dinucleotide reduced in the cytosol. Choline dehydrogenase  FAD dependent (EC 1.1.99.1), encoded by GFFONJ_04174.

Carbon metabolism
- Carbon monoxide + 2 Oxidized ferredoxin + H2O <-> CO2 + 2 Reduced ferredoxin + 2 H+ in the cytosol. MNXR26399, no gene assigned.

Sulfite metabolism
- Hydrogen cyanide + Thiosulfate -> H+ + Sulfite + Thiocyanate in the cytosol. Cyanide sulfurtransferase (EC 2.8.1.1), encoded by GFFONJ_02672 or GFFONJ_02983.

Lysine biosynthesis
- H2O + N6-Acetyl-LL-2,6-diaminoheptanedioate <-> LL-2,6-Diaminoheptanedioate + Acetate in the cytosol. N-acetyl-L,L-diaminopimelate deacetylase (EC 3.5.1.47), encoded by GFFONJ_04068.
- 2,3-Dihydrodipicolinate + H+ + Nicotinamide adenine dinucleotide - reduced -> Nicotinamide adenine dinucleotide + 2,3,4,5-Tetrahydrodipicolinate in the cytosol. Dihydrodipicolinate reductase (NADH) reversible (EC 1.3.1.26), encoded by GFFONJ_01136.

Fatty acid biosynthesis
- 2 H+ + 2 Nicotinamide adenine dinucleotide phosphate - reduced + 2 O2 + Phosphatidylglycerol (dihexadecanoyl, n-C16:0) -> 4 H2O + 2 Nicotinamide adenine dinucleotide phosphate + Phosphatidylglycerol (dihexadec-9-enoyl, n-C16:1) in the cytosol. PG160 desaturase  pg C160  pg C161d9, no gene assigned.

Folate biosynthesis
- Dihydroneopterin -> 2 Amino 4 hydroxy 6 hydroxymethyl 7 8 dihydropteridine + Glycolaldehyde in the cytosol. Dihydroneopterin aldolase, encoded by GFFONJ_03669.
- 2 Amino 4 hydroxy 6 hydroxymethyl 7 8 dihydropteridine + 4-Aminobenzoate -> Dihydropteroate + H2O in the cytosol. Dihydropteroate synthase, encoded by GFFONJ_03667.

Inositol Metabolism
- D-2,3-Diketo 4-deoxy-epi-inositol + H2O -> 2-Deoxy-5-keto-D-gluconic acid + H+ in the cytosol. D-2,3-Diketo 4-deoxy-epi-inositol dehydratase (EC 3.7.1), encoded by GFFONJ_03994 and GFFONJ_03997.
- Coenzyme A + Malonate semialdehyde + Nicotinamide adenine dinucleotide -> Acetyl-CoA + CO2 + Nicotinamide adenine dinucleotide - reduced in the cytosol. Methylmalonate-semialdehyde dehydrogenase (malonic semialdehyde) (EC 1.2.1.18, 1.2.1.27), encoded by GFFONJ_00849.

Methane metabolism
- Formate + Nicotinamide adenine dinucleotide -> CO2 + Nicotinamide adenine dinucleotide - reduced in the cytosol. Formate dehydrogenase (EC 1.2.1.2), encoded by GFFONJ_02979 or GFFONJ_04091.

Galactose metabolism
- D-Galactose 6-phosphate <-> D-Tagatose 6-phosphate in the cytosol. Galactose-6-phosphate isomerase, no gene assigned.
- Beta D-Galactose -> D-Galactose in the cytosol. Aldose 1-epimerase (galactose) (EC 5.1.3.3), encoded by GFFONJ_00389 or GFFONJ_01101.

One carbon pool by folate
- S Aminomethyldihydrolipoylprotein CH6NS2X + 5,6,7,8-Tetrahydrofolate -> Dihydrolipolprotein H2S2X + 5,10-Methylenetetrahydrofolate + Ammonium in the cytosol. Glycine cleavage complex (EC 2.1.2.10), no gene assigned.

Vitamin B12 and protoheme metabolism
- Adenosyl cobinamide + GTP <-> Adenosyl cobinamide phosphate + GDP + H+ in the cytosol. GDOCBIK, encoded by GFFONJ_00286.

Glucan Metabolism
- Beta-1,3/1,4-glucan (Barley, n=4, Glc beta1->3,4 Glc) + 3 H2O -> 4 D-Glucose in the cytosol. Glucan hydrolysis by beta-1,4- and beta-1,3 glucosidase, encoded by GFFONJ_04234.
- Beta-1,3/1,4-glucan (Barley, n=6, Glc beta1->3,4 Glc) + 5 H2O -> 6 D-Glucose in the cytosol. Glucan hydrolysis by beta-1,4- and beta-1,3 glucosidase, encoded by GFFONJ_04234.

Putative Transporters
- 4-Aminobutanoate [cytosol] + L-Glutamate [extracellular space] <-> 4-Aminobutanoate [extracellular space] + L-Glutamate [cytosol]. 4-aminobutyrate/glutamate antiport, no gene assigned.

Calvin cycle/Pentose phosphate pathway
- (R)-S-Lactoylglutathione <-> Reduced glutathione + Methylglyoxal in the cytosol. Glyoxalase I; Ni-dependent (EC 4.4.1.5), encoded by GFFONJ_01950.

Glutathione metabolism
- 2 Reduced glutathione + Hydrogen peroxide -> Oxidized glutathione + 2 H2O in the extracellular space. Glutathione peroxidase (EC 1.11.1.9), encoded by GFFONJ_00936.
- 2 Reduced glutathione + Hydrogen peroxide -> Oxidized glutathione + 2 H2O in the cytosol. Glutathione peridoxase (EC 1.11.1.9), encoded by GFFONJ_00936.

Polyprenyl Metabolism
- 2-C-methyl-D-erythritol 2,4-cyclodiphosphate + 2 Reduced ferredoxin -> 2 Oxidized ferredoxin + H2O + Hmbpp c in the cytosol. HMEDS, encoded by GFFONJ_01424.
- 2 H+ + Hmbpp c + Nicotinamide adenine dinucleotide - reduced -> H2O + Isopentenyl diphosphate + Nicotinamide adenine dinucleotide in the cytosol. HMEDR, encoded by GFFONJ_00196.

Aromatic Compounds Degradation, Toluene Pathway
- 2-Hydroxymuconate semialdehyde + H2O -> Formate + 2 H+ + 2-Oxopent-4-enoate in the cytosol. 2 hydroxymuconic semi aldehyde (EC 3.7.1.9), no gene assigned.

Inorganic polyphosphates metabolism
- H2O + Diphosphate -> 2 Phosphate + H+ in the cytosol. Inorganic diphosphatase, encoded by GFFONJ_01283.

Fatty acid elongation
- Acetyl-CoA + 20 H+ + 7 Malonyl CoA + 14 Nicotinamide adenine dinucleotide phosphate - reduced -> 7 CO2 + 8 Coenzyme A + 6 H2O + Hexadecanoate (n-C16:0) + 14 Nicotinamide adenine dinucleotide phosphate in the cytosol. B-ketoacyl synthetase (palmitate, n-C16:0) (EC 2.3.1.41, 2.3.1.85), encoded by GFFONJ_00681 or (GFFONJ_04120 and GFFONJ_04122 and GFFONJ_04123).

L-alpha-aminoadipic acid (L-AAA) biosynthesis
- 2-Oxoglutarate + L-Lysine <-> L 2 Aminoadipate 6 semialdehyde + L-Glutamate in the cytosol. R00457, no gene assigned.

Laminarine Metabolism
- H2O + Laminaribiose -> 2 D-Glucose in the cytosol. Laminaribiase, encoded by GFFONJ_04234.

Alternate Carbon
- D-Mannose <-> D-Glucose in the cytosol. Manose epimerase, encoded by GFFONJ_00010.

Cofactor and Prosthetic Group Biosynthesis, Terpenoid backbone biosynthesis
- 2-C-methyl-D-erythritol 4-phosphate + CTP + H+ -> 4-(cytidine 5'-diphospho)-2-C-methyl-D-erythritol + Diphosphate in the cytosol. 2-C-methyl-D-erythritol 4-phosphate cytidylyltransferase, no gene assigned.

Cysteine and methionine metabolism
- L-Methionine <-> D-Methionine in the cytosol. METRR, encoded by GFFONJ_00733.

Cell Wall/Membrane/Envelope Metabolism
- H2O + 1D-myo-Inositol 1-phosphate -> Myo-Inositol + Phosphate in the cytosol. Myo-inositol 1-phosphatase, encoded by GFFONJ_00269.
- Phosphoenolpyruvate + UDP-N-acetyl-D-glucosamine -> Phosphate + UDP-N-acetyl-3-O-(1-carboxyvinyl)-D-glucosamine in the cytosol. UDP-N-acetylglucosamine 1-carboxyvinyltransferase, encoded by GFFONJ_00421.

NAD Metabolism
- ATP + Deamino-NAD+ + L-Glutamine + H2O -> AMP + L-Glutamate + H+ + Nicotinamide adenine dinucleotide + Diphosphate in the cytosol. Nicotinate-mononucleotide adenylyltransferase (EC 6.3.5.1), encoded by GFFONJ_00030.
- Phosphate + N Ribosylnicotinamide <-> H+ + Nicotinamide + Alpha-D-Ribose 1-phosphate in the cytosol. Purine nucleoside phosphorylase (EC 2.4.2.1), encoded by GFFONJ_00526 or GFFONJ_01345.

Nicotinate and nicotinamide metabolism
- H+ + Nicotinate + 5-Phospho-alpha-D-ribose 1-diphosphate <-> Nicotinate D-ribonucleotide + Diphosphate in the cytosol. NAPRTase (rev) (EC 2.4.2.11), encoded by GFFONJ_01000.

Other
- H+ + Ammonia <-> Ammonium in the cytosol. Ammomnium proton dissociation, spontaneous (no gene).

Biomass and maintenance functions
- ATP + H2O -> ADP + H+ + Phosphate in the cytosol. Nucleoside-triphosphatase (ATP) (EC 3.6.1.15, 3.6.1.3, 3.6.1.5, 3.6.1.8, 3.6.3.1, 3.6.3.10, 3.6.3.11, 3.6.3.12, 3.6.3.14, 3.6.3.15, 3.6.3.16, 3.6.3.17, 3.6.3.18, 3.6.3.19, 3.6.3.2, 3.6.3.20, 3.6.3.21, 3.6.3.22, 3.6.3.23, 3.6.3.24, 3.6.3.25, 3.6.3.26, 3.6.3.27, 3.6.3.28, 3.6.3.29, 3.6.3.3, 3.6.3.30, 3.6.3.31, 3.6.3.32, 3.6.3.33, 3.6.3.34, 3.6.3.35, 3.6.3.36, 3.6.3.37, 3.6.3.38, 3.6.3.39, 3.6.3.4, 3.6.3.40, 3.6.3.41, 3.6.3.42, 3.6.3.43, 3.6.3.44, 3.6.3.46, 3.6.3.47, 3.6.3.48, 3.6.3.49, 3.6.3.5, 3.6.3.50, 3.6.3.51, 3.6.3.52, 3.6.3.53, 3.6.3.54, 3.6.3.6, 3.6.3.7, 3.6.3.8, 3.6.3.9, 3.6.4.1, 3.6.4.10, 3.6.4.11, 3.6.4.12, 3.6.4.13, 3.6.4.2, 3.6.4.3, 3.6.4.4, 3.6.4.5, 3.6.4.6, 3.6.4.7, 3.6.4.8, 3.6.4.9), encoded by GFFONJ_01121 or GFFONJ_02294.
- ATP + H2O -> ADP + H+ + Phosphate in the cytosol. ATP maintenance requirement (EC 3.6.1.15, 3.6.1.3, 3.6.1.5), no gene assigned.

D-Arginine and D-ornithine metabolism
- Ornithine -> D-Ornithine in the cytosol. ORNR, encoded by GFFONJ_00733.

Photorespiration/Glyoxylate Degredation
- H+ + Oxalate -> CO2 + Formate in the cytosol. Oxalate decarboxylase (EC 4.1.1.2), encoded by GFFONJ_02636.

Glyoxylate Biosynthesis
- L 1 Pyrroline 3 hydroxy 5 carboxylate + H2O + H+ <-> L 4 Hydroxyglutamate semialdehyde in the cytosol. PHCHGS, no gene assigned.

Phosphonate and phosphate metabolism
- H2O + Nicotinamide adenine dinucleotide + Phosphonate <-> 3 H+ + Nicotinamide adenine dinucleotide - reduced + Phosphate in the cytosol. PHNO, encoded by GFFONJ_01258 or GFFONJ_01260 or GFFONJ_01261.

Pantothenate and CoA biosynthesis
- H+ + N-Pantothenoylcysteine <-> CO2 + Pantetheine in the cytosol. PNCDC_1, no gene assigned.

Energy Production and Conversion
- H2O + Menaquinone 7 + Pyruvate -> Acetate + CO2 + Menaquinol 7 in the cytosol. Pyruvate:menaquinone oxidoreductase, encoded by GFFONJ_03854.

Vitamins and Cofactor Biosynthesis
- D-4'-Phosphopantothenate + CTP + L-Cysteine -> N-((R)-4-Phosphopantothenoyl)-L-cysteine + CDP + H+ + Phosphate in the cytosol. Phosphopantothenate-cysteine ligase (EC 6.3.2.5), encoded by GFFONJ_04197.

CoA Biosynthesis
- D-4'-Phosphopantothenate + ATP + L-Cysteine -> N-((R)-4-Phosphopantothenoyl)-L-cysteine + AMP + H+ + Diphosphate in the cytosol. 4'-Phosphopantothenate:L-cysteine ligase (EC 6.3.2.5), encoded by GFFONJ_04197.

Phenylalanine metabolism
- O2 + Phenylpyruvate -> 2-Hydroxyphenylacetate + CO2 in the cytosol. Phenylpyruvate:oxygen oxidoreductase (hydroxylating,decarboxylating) (EC 1.13.11.27), encoded by GFFONJ_01015.

Translation
- Alpha-D-Ribose 5-phosphate + Uracil -> H2O + Pseudouridine 5 phosphate in the cytosol. Pseudouridylate synthase, encoded by GFFONJ_03672.

Pyridoxine Metabolism
- 2 Hydrogen peroxide + Pyridoxamine -> 2 H2O + Ammonium + 0.5 O2 + Pyridoxal in the cytosol. Pyridoxal oxidase (EC 1.4.3.5), encoded by GFFONJ_00344.

Raffinose Metabolism
- H2O + Raffinose -> D-Fructose + Melibiose in the cytosol. Raffinose hydrolyzing enzyme (EC 3.2.1.26), encoded by GFFONJ_01886.

PEP-dependent transporter
- Phosphoenolpyruvate [cytosol] + D-Sorbitol [extracellular space] -> Pyruvate [cytosol] + D-Sorbitol 6-phosphate [cytosol]. D-sorbitol transport via PEP:Pyr PTS, encoded by GFFONJ_01519 or (GFFONJ_00694 and GFFONJ_01519).

Alanine, aspartate and glutamate metabolism
- Pyruvate + L-Serine -> L-Alanine + Hydroxypyruvate in the cytosol. Serine-pyruvate aminotransferase (EC 2.6.1.51), encoded by GFFONJ_00580.

Oxidoreduction of electron transfer metabolites
- H+ + Nicotinamide adenine dinucleotide phosphate - reduced + Succinyl-CoA <-> Coenzyme A + Nicotinamide adenine dinucleotide phosphate + Succinic semialdehyde in the cytosol. Succinyl-coA reductase (NADPH) (EC 1.2.1.76), encoded by GFFONJ_04175.

Thiamine metabolism
- ATP + Thiamin -> AMP + H+ + Thiamine diphosphate in the cytosol. Thiamine diphosphokinase (EC 2.7.6.2), encoded by GFFONJ_01810.

Aminosugar metabolism
- H2O + UDP-N-acetyl-D-glucosamine <-> N-Acetyl-D-mannosamine + H+ + UDP in the cytosol. UDP-N-acetyl-D-glucosamine 2-epimerase (Hydrolysis) (EC 3.2.1.183, 5.1.3.14, 5.1.3.7), encoded by GFFONJ_03271.
- UDP-N-acetyl-D-glucosamine <-> UDP-N-acetyl-D-galactosamine in the cytosol. UDP-N-acetylglucosamine 4-epimerase (EC 5.1.3.2, 5.1.3.7), encoded by GFFONJ_00129.

UREA CYCLE
- H2O + 2 H+ + Urea -> CO2 + 2 Ammonium in the cytosol. Urease (EC 3.5.1.5), encoded by GFFONJ_02948 or GFFONJ_02956 or (GFFONJ_02956 and GFFONJ_02959) or (GFFONJ_02956 and GFFONJ_02961) or (GFFONJ_02948 and GFFONJ_02956 and GFFONJ_02959 and GFFONJ_02960 and GFFONJ_02961).